formaldehyde assimilation I (serine pathway) in an organism or community that the file does not name
Subsystem of output_pathwaytools_HS (PaulineGHG/aucomana), a genome-scale metabolic model of an organism or community that the file does not name. It holds 7 reactions and 10 genes.

1. glycerate kinase (GKI-RXN)
   D-glycerate + ATP => H+ + 2-phospho-D-glycerate + ADP  (cytosol)
   Genes: (CP000802_1_3313) or (CP000802_1_0587)

2. phosphopyruvate hydratase (2PGADEHYDRAT-RXN)
   2-phospho-D-glycerate <=> H2O + phosphoenolpyruvate  (cytosol)
   Genes: CP000802_1_2914

3. phosphoenolpyruvate carboxylase (PEPCARBOX-RXN)
   phosphoenolpyruvate + hydrogencarbonate => phosphate + oxaloacetate  (cytosol)
   Genes: CP000802_1_4189

4. malate/L-lactate dehydrogenase (MALATE-DEH-RXN)
   (S)-malate + NAD+ <=> oxaloacetate + NADH + H+  (cytosol)
   Genes: (CP000802_1_1557) or (CP000802_1_3427) or (CP000802_1_0853)

5. 2,3-bisphosphoglycerate-independent phosphoglycerate mutase (RXN-15513)
   2-phospho-D-glycerate <=> 3-phospho-D-glycerate  (cytosol)
   Genes: (CP000802_1_3826) or (CP000802_1_0806)

6. serine hydroxymethyltransferase (GLYOHMETRANS-RXN)
   L-serine + a tetrahydrofolate <=> a 5,10-methylenetetrahydrofolate + glycine + H2O  (cytosol)
   Genes: CP000802_1_2694

7. formaldehyde thf binding (RXN-2881)
   formaldehyde + a tetrahydrofolate => a 5,10-methylenetetrahydrofolate + H2O  (cytosol)

Genes: CP000802_1_2914, CP000802_1_3313, CP000802_1_0587, CP000802_1_2694, CP000802_1_1557, CP000802_1_3427, CP000802_1_0853, CP000802_1_4189, CP000802_1_3826, CP000802_1_0806